MGYG000313261.gff (ParkinsonLab/ChickenGIT_modeling): GDP-glucose biosynthesis
Organism: an organism or community that the file does not name
5 reactions and 1 gene.

1. alpha-D-Glucose 1-phosphate 1,6-phosphomutase, EC 5.4.2.2, 2.7.5.1
   Glucose-1-phosphate ⇌ D-glucose-6-phosphate  (cytosol)
   Genes: MGYG000313261_21_17021_18349

2. D-Ribose 1,5-phosphomutase, EC 5.4.2.2, 2.7.5.1
   Ribose 1-phosphate ⇌ ribose-5-phosphate  (cytosol)
   Genes: MGYG000313261_21_17021_18349

3. alpha-D-Hexose 1-phosphate 1,6-phosphomutase, EC 5.4.2.2, 2.7.5.1
   alpha-D-Hexose 1-phosphate ⇌ alpha-D-Hexose 6-phosphate  (cytosol)
   Genes: MGYG000313261_21_17021_18349

4. alpha-D-glucose 1,6-phosphomutase, EC 5.4.2.2, 2.7.5.1
   Glucose-1-phosphate ⇌ beta-D-Glucose 6-phosphate  (cytosol)
   Genes: MGYG000313261_21_17021_18349

5. D-Ribose 1,5-phosphomutase, EC 5.4.2.2, 2.7.5.1
   Ribose 1-phosphate ⇌ alpha-D-Ribose 5-phosphate  (cytosol)
   Genes: MGYG000313261_21_17021_18349